superpathway of acetyl-CoA biosynthesis in Populus trichocarpa
Subsystem of Populus_trichocarpa_SEED_model (dengxiao01/model_contorl), a genome-scale metabolic model of Populus trichocarpa. It holds 5 reactions and 9 genes.
The model file names no subsystems; reactions are grouped by the subsystem or pathway that their identifiers have in BiGG, VMH, KEGG or MetaCyc, so a group may be only a fragment of its pathway.

1. RXN0-1132, EC 1.8.1.4
   NAD + Pyruvate-dehydrogenase-dihydrolipoate <-> NADH + H+ + Pyruvate-dehydrogenase-lipoate  (nucleus_0)
   Genes: Potri.010G142100.1 or Potri.008G107600.1

2. dihydrolipoyl acetyltransferase d0, EC 2.3.1.12
   CoA + Pyruvate-dehydrogenase-acetylDHlipoyl -> Acetyl-CoA + Pyruvate-dehydrogenase-dihydrolipoate  (stroma_0)
   Genes: Potri.001G198000.1 or Potri.019G084900.1 or Potri.010G126600.1 or Potri.003G043900.1 or Potri.008G027400.1 or Potri.013G114300.1 or Potri.008G119500.1

3. RXN0-1132, EC 1.8.1.4
   NAD + Pyruvate-dehydrogenase-dihydrolipoate <-> NADH + H+ + Pyruvate-dehydrogenase-lipoate  (stroma_0)
   Genes: Potri.010G142100.1 or Potri.008G107600.1

4. dihydrolipoyl acetyltransferase m0, EC 2.3.1.12
   CoA + Pyruvate-dehydrogenase-acetylDHlipoyl -> Acetyl-CoA + Pyruvate-dehydrogenase-dihydrolipoate  (mitochondria_0)
   Genes: Potri.001G198000.1 or Potri.019G084900.1 or Potri.010G126600.1 or Potri.003G043900.1 or Potri.008G027400.1 or Potri.013G114300.1 or Potri.008G119500.1

5. RXN0-1132, EC 1.8.1.4
   NAD + Pyruvate-dehydrogenase-dihydrolipoate <-> NADH + H+ + Pyruvate-dehydrogenase-lipoate  (mitochondria_0)
   Genes: Potri.010G142100.1 or Potri.008G107600.1